A KEGG organism pathway
Organism: Bacillus velezensis FZB42 (Prokaryotes > Bacteria > Bacilli > Bacillus)
Projected from a reference pathway through KEGG orthologs, so not all of it need apply to this organism.

## Reaction sequence 1 (genes listed for only part of it)
Step 1: Prephenate => 3-[(4R)-4-Hydroxycyclohexa-1,5-dien-1-yl]-2-oxopropanoate. Prephenate <=> 3-[(4R)-4-Hydroxycyclohexa-1,5-dien-1-yl]-2-oxopropanoate + CO2 (R10934, EC 4.1.1.100). Catalysed by prephenate decarboxylase: RBAM_034930.
Step 2: 3-[(4R)-4-Hydroxycyclohexa-1,5-dien-1-yl]-2-oxopropanoate <=> 3-[(1E,4R)-4-Hydroxycyclohex-2-en-1-ylidene]-2-oxopropanoate (R11065, EC 5.3.3.19). Catalysed by 3-[(4R)-4-hydroxycyclohexa-1,5-dien-1-yl]-2-oxopropanoate isomerase: RBAM_034920.
Step 3: 3-[(1E,4R)-4-Hydroxycyclohex-2-en-1-ylidene]-2-oxopropanoate => (3E)-3-[(1R,5R,6S)-5-Hydroxy-7-oxabicyclo[4.1.0]heptan-2-ylidene]-2-oxopropanoate. Reaction R11066. No gene is listed for this step.
Step 4: (3E)-3-[(1R,5R,6S)-5-Hydroxy-7-oxabicyclo[4.1.0]heptan-2-ylidene]-2-oxopropanoate => 3-[(1R,2S,5R,6S)-5-Hydroxy-7-oxabicyclo[4.1.0]heptan-2-yl]-2-oxopropanoate. (3E)-3-[(1R,5R,6S)-5-Hydroxy-7-oxabicyclo[4.1.0]heptan-2-ylidene]-2-oxopropanoate + NADH + H+ <=> 3-[(1R,2S,5R,6S)-5-Hydroxy-7-oxabicyclo[4.1.0]heptan-2-yl]-2-oxopropanoate + NAD+ (R11067). Catalysed by bacilysin biosynthesis oxidoreductase BacG: RBAM_034870.
Step 5: 3-[(1R,2S,5R,6S)-5-Hydroxy-7-oxabicyclo[4.1.0]heptan-2-yl]-2-oxopropanoate => L-Dihydroanticapsin. 3-[(1R,2S,5R,6S)-5-Hydroxy-7-oxabicyclo[4.1.0]heptan-2-yl]-2-oxopropanoate + L-Phenylalanine <=> L-Dihydroanticapsin + Phenylpyruvate (R11068). Catalysed by bacilysin biosynthesis transaminase BacF: RBAM_034880.
Step 6: L-Dihydroanticapsin => L-Anticapsin. L-Dihydroanticapsin + NAD+ <=> L-Anticapsin + NADH + H+ (R10917, EC 1.1.1.385). Catalysed by dihydroanticapsin dehydrogenase: bacC (RBAM_034910).
Step 7: L-Anticapsin => Bacilysin. L-Anticapsin + L-Alanine + ATP <=> Bacilysin + Orthophosphate + ADP (R11064, EC 6.3.2.49). Catalysed by L-alanine-L-anticapsin ligase: RBAM_034900.

## Further reactions
* Anthraniloyl-CoA => 2-Methylquinolin-4-ol. Anthraniloyl-CoA + 2 Malonyl-CoA <=> 2-Methylquinolin-4-ol + 3 CO2 + 3 CoA (R12049, EC 2.3.1.-). Catalysed by acyl carrier protein: acpP (RBAM_015750), RBAM_022060.

Name of this pathway: Biosynthesis of various antibiotics - Bacillus velezensis FZB42
KEGG pathway bay00998
Class: Metabolism > Biosynthesis of other secondary metabolites

## Modules complete in this genome
* Bacilysin biosynthesis, prephenate => bacilysin (M00787)
